Cardiolipin Biosynthesis CL(22:5(4Z,7Z,10Z,13Z,16Z)/18:0/22:5(4Z,7Z,10Z,13Z,16Z)/18:2(9Z,12Z)) (SMP0095342, PW096363)

Organism: Rattus norvegicus
Category: Metabolic

Description:
Cardiolipin (CL) is an important component of the inner mitochondrial membrane where it constitutes about 20% of the total lipid composition. It is essential for the optimal function of numerous enzymes that are involved in mitochondrial energy metabolism (Wikipedia). Cardiolipin biosynthesis occurs mainly in the mitochondria, but there also exists an alternative synthesis route for CDP-diacylglycerol that takes place in the endoplasmic reticulum. This second route may supplement this pathway. All membrane-localized enzymes are coloured dark green in the image. First, dihydroxyacetone phosphate (or glycerone phosphate) from glycolysis is used by the cytosolic enzyme glycerol-3-phosphate dehydrogenase [NAD(+)] to synthesize sn-glycerol 3-phosphate. Second, the mitochondrial outer membrane enzyme glycerol-3-phosphate acyltransferase esterifies an acyl-group to the sn-1 position of sn-glycerol 3-phosphate to form 1-acyl-sn-glycerol 3-phosphate (lysophosphatidic acid or LPA). Third, the enzyme 1-acyl-sn-glycerol-3-phosphate acyltransferase converts LPA into phosphatidic acid (PA or 1,2-diacyl-sn-glycerol 3-phosphate) by esterifying an acyl-group to the sn-2 position of the glycerol backbone. PA is then transferred to the inner mitochondrial membrane to continue cardiolipin synthesis. Fourth, magnesium-dependent phosphatidate cytidylyltransferase catalyzes the conversion of PA into CDP-diacylglycerol. Fifth, CDP-diacylglycerol--glycerol-3-phosphate 3-phosphatidyltransferase synthesizes phosphatidylglycerophosphate (PGP). Sixth, phosphatidylglycerophosphatase and protein-tyrosine phosphatase dephosphorylates PGP to form phosphatidylglycerol (PG). Last, cardiolipin synthase catalyzes the synthesis of cardiolipin by transferring a phosphatidyl group from a second CDP-diacylglycerol to PG. It requires a divalent metal cation cofactor.

Proteins:
Phosphatidate cytidylyltransferase (Cds2, G3V8W2); Phosphatidylglycerophosphatase and protein-tyrosine phosphatase 1 (Ptpmt1, G3V7B6); CDP-diacylglycerol--glycerol-3-phosphate 3-phosphatidyltransferase (Pgs1, D4A5W8); Cardiolipin synthase (CMP-forming) (Crls1, Q5U2V5); Glycerol-3-phosphate dehydrogenase [NAD(+)] (Gpd1l, D3ZAP9); Glycerol-3-phosphate acyltransferase 2, mitochondrial (Gpat2, D3ZI76); 1-acylglycerol-3-phosphate O-acyltransferase 1

Metabolites:
CDP-DG(22:5(4Z,7Z,10Z,13Z,16Z)/18:0); CDP-DG(22:5(4Z,7Z,10Z,13Z,16Z)/18:2(9Z,12Z)); CL(22:5(4Z,7Z,10Z,13Z,16Z)/18:0/22:5(4Z,7Z,10Z,13Z,16Z)/18:2(9Z,12Z)); Coenzyme A; Cytidine monophosphate; Cytidine triphosphate; Dihydroxyacetone phosphate; Glycerol 3-phosphate; Hydrogen Ion; LPA(22:5(4Z,7Z,10Z,13Z,16Z)/0:0); NAD; NADH; Osbondoyl-CoA; PA(22:5(4Z,7Z,10Z,13Z,16Z)/18:0); PG(22:5(4Z,7Z,10Z,13Z,16Z)/18:0); PGP(22:5(4Z,7Z,10Z,13Z,16Z)/18:0); Phosphate; Pyrophosphate; Stearoyl-CoA; Water

Steps:
1. NADH + Dihydroxyacetone phosphate + Hydrogen Ion => NAD + Glycerol 3-phosphate; catalysed by Glycerol-3-phosphate dehydrogenase [NAD(+)], cytoplasmic (Gpd1l)
2. Osbondoyl-CoA + Glycerol 3-phosphate => Coenzyme A + LPA(22:5(4Z,7Z,10Z,13Z,16Z)/0:0); catalysed by Glycerol-3-phosphate acyltransferase 2, mitochondrial (Gpat2)
3. Stearoyl-CoA + LPA(22:5(4Z,7Z,10Z,13Z,16Z)/0:0) => Coenzyme A + PA(22:5(4Z,7Z,10Z,13Z,16Z)/18:0); catalysed by 1-acylglycerol-3-phosphate O-acyltransferase 1
4. Transport: PA(22:5(4Z,7Z,10Z,13Z,16Z)/18:0) [Mitochondrial Outer Membrane] => PA(22:5(4Z,7Z,10Z,13Z,16Z)/18:0) [Mitochondrial Inner Membrane]
5. Cytidine triphosphate + PA(22:5(4Z,7Z,10Z,13Z,16Z)/18:0) => CDP-DG(22:5(4Z,7Z,10Z,13Z,16Z)/18:0) + Pyrophosphate; catalysed by Phosphatidate cytidylyltransferase (Cds2); EC 2.7.7.41
6. CDP-DG(22:5(4Z,7Z,10Z,13Z,16Z)/18:0) + Glycerol 3-phosphate => Cytidine monophosphate + PGP(22:5(4Z,7Z,10Z,13Z,16Z)/18:0); catalysed by CDP-diacylglycerol--glycerol-3-phosphate 3-phosphatidyltransferase (Pgs1); EC 2.7.8.5
7. PGP(22:5(4Z,7Z,10Z,13Z,16Z)/18:0) + Water => PG(22:5(4Z,7Z,10Z,13Z,16Z)/18:0) + Phosphate; catalysed by Phosphatidylglycerophosphatase and protein-tyrosine phosphatase 1 (Ptpmt1)
8. CDP-DG(22:5(4Z,7Z,10Z,13Z,16Z)/18:2(9Z,12Z)) + PG(22:5(4Z,7Z,10Z,13Z,16Z)/18:0) => Cytidine monophosphate + CL(22:5(4Z,7Z,10Z,13Z,16Z)/18:0/22:5(4Z,7Z,10Z,13Z,16Z)/18:2(9Z,12Z)); catalysed by Cardiolipin synthase (CMP-forming) (Crls1)

Linked pathways:
Glycolysis via Dihydroxyacetone phosphate